iIS312 (BioModels MODEL2408050002): Transport reactions
Organism: an unnamed organism
139 reactions and 22 genes.
The model assigns no subsystems; reactions are grouped by the KEGG pathway of their KEGG reaction, so a group may be only a fragment of its pathway.

1. Succinate transport via proton symport (SUCCt2r)
   H+ [extracellular space] + Succinate [extracellular space] <=> H+ [cytosol] + Succinate [cytosol]

2. Dicarboxylate transport, mitochondrial (DICtm)
   L-Malate [cytosol] + Succinate [mitochondria] <=> L-Malate [mitochondria] + Succinate [cytosol]

3. Citrate transport  mitochondrial (CITtam)
   Citrate [cytosol] + L-Malate [mitochondria] <=> Citrate [mitochondria] + L-Malate [cytosol]

4. Transport reaction for malate (MAL_Ltx)
   L-Malate [peroxisome/glyoxysome] <=> L-Malate [cytosol]

5. Dicarboxylate/tricarboxylate carrier (mal:akg), mitochondrial (AKGMALtm)
   2-Oxoglutarate [mitochondria] + L-Malate [cytosol] <=> 2-Oxoglutarate [cytosol] + L-Malate [mitochondria]

6. CO2 peroxisomal transport (CO2tp)
   CO2 [cytosol] <=> CO2 [peroxisome/glyoxysome]

7. CO2 transport  diffusion   mitochondrial (CO2tm)
   CO2 [cytosol] <=> CO2 [mitochondria]

8. NADHdehydrogenase,mitochondrial (NADH2_u6am)
   5 H+ [mitochondria] + Nicotinamide adenine dinucleotide - reduced [mitochondria] + Ubiquinone 6 C39H58O4 [mitochondria] => 4 H+ [cytosol] + Nicotinamide adenine dinucleotide [mitochondria] + Ubiquinol 6 C39H60O4 [mitochondria]
   Genes: TCDM_07055

9. Alanine transport from mitochondia to cytoplasm (ALAtmi)
   L-Alanine [mitochondria] <=> L-Alanine [cytosol]

10. Transport of Alanine via Pat4 (ALAPAT4te)
   L-Alanine [extracellular space] <=> L-Alanine [cytosol]

11. L alanine reversible transport via proton symport (ALAt2r)
   L-Alanine [extracellular space] + H+ [extracellular space] <=> L-Alanine [cytosol] + H+ [cytosol]

12. H2O transport  mitochondrial (H2Otm)
   H2O [cytosol] <=> H2O [mitochondria]

13. Glucosetransport(uniport) (GLCBt)
   B DASH D DASH glucose c [extracellular space] => B DASH D DASH glucose c [cytosol]

14. Cytoplasm2glycosome,glucose (GLCBtg)
   B DASH D DASH glucose c [cytosol] <=> B DASH D DASH glucose c [peroxisome/glyoxysome]

15. L-proline transport via ABC system (PROabc)
   ATP C10H12N5O13P3 [cytosol] + H2O [cytosol] + L-Proline [extracellular space] => ADP C10H12N5O10P2 [cytosol] + H+ [cytosol] + Phosphate [cytosol] + L-Proline [cytosol]

16. Proline/H+ symporter, mitochondrial (PROtm_1)
   H+ [cytosol] + L-Proline [cytosol] <=> H+ [mitochondria] + L-Proline [mitochondria]

17. L proline reversible transport via proton symport (PROt2r_copy2)
   H+ [extracellular space] + L-Proline [extracellular space] <=> H+ [cytosol] + L-Proline [cytosol]

18. Cytoplasm2glycosome,pep (PEPt)
   Phosphoenolpyruvate [cytosol] <=> Phosphoenolpyruvate [peroxisome/glyoxysome]

19. Glycerol transport via channel (GLYCt)
   Glycerol [cytosol] <=> Glycerol [extracellular space]

20. 3-Phospho-D-glycerate transport, glycosome to cytosol (3PGtx)
   3-Phospho-D-glycerate [peroxisome/glyoxysome] => 3-Phospho-D-glycerate [cytosol]

21. NADH dehydrogenase  cytosolicmitochondrial (NADH2_u6cm), EC 1.6.99.3
   H+ [cytosol] + Nicotinamide adenine dinucleotide - reduced [cytosol] + Ubiquinone 6 C39H58O4 [mitochondria] => Nicotinamide adenine dinucleotide [cytosol] + Ubiquinol 6 C39H60O4 [mitochondria]
   Genes: TCDM_02932

22. Ammonia reversible transport (NH4t)
   Ammonium [extracellular space] <=> Ammonium [cytosol]

23. O2 transport  diffusion (O2t)
   O2 [extracellular space] <=> O2 [cytosol]

24. L proline reversible transport via proton symport (PROt2r_copy1)
   H+ [extracellular space] + L-Proline [extracellular space] => H+ [cytosol] + L-Proline [cytosol]

25. Acetyl-CoATransporter(mito/cytosol) (ACCOAtm_1)
   Acetyl-CoA [cytosol] <=> Acetyl-CoA [mitochondria]

26. Pyruvate transport out of peroxisome into the cytosol (PYRt_x)
   Pyruvate [peroxisome/glyoxysome] => Pyruvate [cytosol]

27. Pyruvate mitochondrial transport via proton symport (PYRt2m)
   H+ [cytosol] + Pyruvate [cytosol] => H+ [mitochondria] + Pyruvate [mitochondria]

28. H2O transport  peroxisomal (H2Otp)
   H2O [cytosol] <=> H2O [peroxisome/glyoxysome]

29. CoA transporter  mitochondrial   irreversible (COAtim)
   Coenzyme A [cytosol] <=> Coenzyme A [mitochondria]

30. Glycinetransport viafacilitatediffusion (GLYt)
   Glycine [extracellular space] <=> Glycine [cytosol]

31. Glycine reversible transport via proton symport (GLYt2r)
   Glycine [extracellular space] + H+ [extracellular space] <=> Glycine [cytosol] + H+ [cytosol]

32. Glycine passive transport to mitochondria (GLYtm)
   Glycine [cytosol] <=> Glycine [mitochondria]

33. Phosphate transporter  mitochondrial (PIt2m)
   H+ [cytosol] + Phosphate [cytosol] <=> H+ [mitochondria] + Phosphate [mitochondria]

34. NH3 mitochondrial transport (NH4tm)
   Ammonium [cytosol] <=> Ammonium [mitochondria]

35. Acetate transporter (ACtr)
   Acetate [extracellular space] <=> Acetate [cytosol]

36. Acetate reversible transport via proton symport (ACt2r)
   Acetate [extracellular space] + H+ [extracellular space] <=> Acetate [cytosol] + H+ [cytosol]

37. Acetate transport  mitochondrial (ACtm)
   Acetate [cytosol] <=> Acetate [mitochondria]

38. Succinate transporter, peroxisome (SUCCtp)
   Succinate [peroxisome/glyoxysome] => Succinate [cytosol]

39. L threonine reversible transport via proton symport (THRt2r_copy1)
   H+ [extracellular space] + L-Threonine [extracellular space] => H+ [cytosol] + L-Threonine [cytosol]

40. Threonine mitochondrial transport via proton symport (THRt2m)
   H+ [cytosol] + L-Threonine [cytosol] <=> H+ [mitochondria] + L-Threonine [mitochondria]

41. L threonine reversible transport via proton symport (THRt2r_copy2)
   H+ [extracellular space] + L-Threonine [extracellular space] <=> H+ [cytosol] + L-Threonine [cytosol]

42. ADP/ATP transporter, mitochondrial (ATPtm), EC 2.7.4.6
   ADP C10H12N5O10P2 [cytosol] + ATP C10H12N5O13P3 [mitochondria] => ADP C10H12N5O10P2 [mitochondria] + ATP C10H12N5O13P3 [cytosol]

43. O2 transport  diffusion (O2tm)
   O2 [cytosol] <=> O2 [mitochondria]

44. Glucosetransport(uniport) (GLCAt)
   A DASH D DASH glucose c [extracellular space] => A DASH D DASH glucose c [cytosol]

45. Cytoplasm2glycosome,glucose (GLCAtg)
   A DASH D DASH glucose c [cytosol] <=> A DASH D DASH glucose c [peroxisome/glyoxysome]

46. L aspartate reversible transport via proton symport (ASPt2r_copy1)
   L-Aspartate [extracellular space] + H+ [extracellular space] => L-Aspartate [cytosol] + H+ [cytosol]

47. Aspartate glutamate transporter (ASPGLU2m)
   L-Aspartate [mitochondria] + L-Glutamate [cytosol] <=> L-Aspartate [cytosol] + L-Glutamate [mitochondria]

48. Aspartatetransport,mitochondrion (ASPt3m)
   L-Aspartate [cytosol] <=> L-Aspartate [mitochondria]

49. L aspartate reversible transport via proton symport (ASPt2r_copy2)
   L-Aspartate [extracellular space] + H+ [extracellular space] <=> L-Aspartate [cytosol] + H+ [cytosol]

50. Glutamate transport  uniporter   mitochondrial (GLUt7m)
   L-Glutamate [cytosol] <=> L-Glutamate [mitochondria]

51. Phosphate transporter, peroxisome (PItx)
   Phosphate [cytosol] <=> Phosphate [peroxisome/glyoxysome]

52. H transporter, peroxisome (Htx)
   H+ [cytosol] <=> H+ [peroxisome/glyoxysome]

53. Calcium transport via ABC system (CA2abc), EC 3.6.3.8
   ATP C10H12N5O13P3 [cytosol] + Calcium [extracellular space] + H2O [cytosol] => ADP C10H12N5O10P2 [cytosol] + Calcium [cytosol] + H+ [cytosol] + Phosphate [cytosol]
   Genes: TCDM_01713 or TCDM_04904 or TCDM_06126

54. L valine reversible transport via proton symport (VALt2r)
   H+ [extracellular space] + L-Valine [extracellular space] <=> H+ [cytosol] + L-Valine [cytosol]

55. Valine reversible mitochondrial transport (VALt5m)
   L-Valine [cytosol] <=> L-Valine [mitochondria]

56. L asparagine reversible transport via proton symport (ASNt2r)
   L-Asparagine [extracellular space] + H+ [extracellular space] <=> L-Asparagine [cytosol] + H+ [cytosol]

57. L-asparagine transport glycosome (ASNtg)
   L-Asparagine [cytosol] <=> L-Asparagine [peroxisome/glyoxysome]

58. L cysteine reversible transport via proton symport (CYSt2r)
   L-Cysteine [extracellular space] + H+ [extracellular space] <=> L-Cysteine [cytosol] + H+ [cytosol]

59. Citrate reversible transport via symport (CITt2r)
   Citrate [extracellular space] + H+ [extracellular space] <=> Citrate [cytosol] + H+ [cytosol]

60. Glutathione transport (GTHRDt2)
   Reduced glutathione [extracellular space] <=> Reduced glutathione [cytosol]

61. Gthrd transport (Gthrdtg)
   Reduced glutathione [cytosol] <=> Reduced glutathione [peroxisome/glyoxysome]

62. H2s transport (diffusion) (H2St1)
   Hydrogen sulfide [cytosol] <=> Hydrogen sulfide [extracellular space]

63. Nicotinic acid transport (NACt)
   Nicotinate [extracellular space] <=> Nicotinate [cytosol]

64. Inositol transport in via proton symport (INSTt2)
   H+ [extracellular space] + Myo-Inositol [extracellular space] <=> H+ [cytosol] + Myo-Inositol [cytosol]

65. Nicotinamide acid uptake (NCAMUP)
   Nicotinamide [extracellular space] <=> Nicotinamide [cytosol]

66. Nh3 transport, extracellular (NH3te)
   Ammonia [cytosol] <=> Ammonia [extracellular space]

67. Deoxyribose transport via ABC system (DRIBabc)
   ATP C10H12N5O13P3 [cytosol] + Deoxyribose [extracellular space] + H2O [cytosol] => ADP C10H12N5O10P2 [cytosol] + Deoxyribose [cytosol] + H+ [cytosol] + Phosphate [cytosol]

68. Thymine reversible transport via proton antiport (THYMt3r)
   H+ [extracellular space] + Thymine [cytosol] <=> H+ [cytosol] + Thymine [extracellular space]

69. Hypoxanthine reversible transport via proton symport (HXANt2r)
   H+ [extracellular space] + Hypoxanthine [extracellular space] => H+ [cytosol] + Hypoxanthine [cytosol]

70. Orn-L transport (ORNtg)
   L Ornithine C5H13N2O2 [peroxisome/glyoxysome] <=> L Ornithine C5H13N2O2 [cytosol]

71. Oxaloacetate transport, glycosomal (HMR_9680)
   Oxaloacetate [peroxisome/glyoxysome] <=> Oxaloacetate [cytosol]

72. Oxaloacetatetransporter,mitochondrion (OAtm1)
   Oxaloacetate [cytosol] <=> Oxaloacetate [mitochondria]

73. Gthox transport (GTHOXtg)
   Oxidized glutathione [cytosol] <=> Oxidized glutathione [peroxisome/glyoxysome]

74. L-ribulose transport glycosomal (RBLLtg)
   L-Ribulose [cytosol] <=> L-Ribulose [peroxisome/glyoxysome]

75. L-ribulose 5-phosphate transport glycosomal (RU5PLtg)
   L-Ribulose 5-phosphate [cytosol] <=> L-Ribulose 5-phosphate [peroxisome/glyoxysome]

76. Hydroxymethylglutaryl-CoA reversible peroxisomal transport (HMGCOAtx)
   Hydroxymethylglutaryl CoA [cytosol] <=> Hydroxymethylglutaryl CoA [peroxisome/glyoxysome]

77. UDPglucose glycosome transport (UDPGtg)
   UDPglucose [cytosol] <=> UDPglucose [peroxisome/glyoxysome]

78. UDPgalactose glycosome transport (UDPGALtg_1)
   UDPgalactose [cytosol] <=> UDPgalactose [peroxisome/glyoxysome]

79. CMP transport, mitochondria (CMPtm)
   CMP [cytosol] <=> CMP [mitochondria]

80. 12dgr LM transport (12DGRtm)
   1 2 Diacylglycerol L major [cytosol] <=> 1 2 Diacylglycerol L major [mitochondria]

81. Acetoacetate transport via diffusion, mitochondria (ACACtm)
   Acetoacetate [cytosol] <=> Acetoacetate [mitochondria]

82. Facilitated diffusion (r1117)
   DTMP [cytosol] <=> DTMP [mitochondria]

83. Thymd transport (THYMDtm)
   Thymidine [cytosol] <=> Thymidine [mitochondria]

84. ACP exchange (ACPexch)
   Acyl carrier protein [cytosol] <=> Acyl carrier protein [mitochondria]

85. 3mgcoa transport (3MGCOAtm)
   3-Methylglutaconyl-CoA [cytosol] <=> 3-Methylglutaconyl-CoA [mitochondria]

86. Palmitoyl-CoA transport (mitochondria) (PMTCOAtm)
   Palmitoyl-CoA (n-C16:0CoA) [mitochondria] <=> Palmitoyl-CoA (n-C16:0CoA) [cytosol]

87. Glutathione(ox)transport,mitochondrial (GTHOXtm)
   Oxidized glutathione [cytosol] <=> Oxidized glutathione [mitochondria]

88. Tyrosine mitochondrial transport via proton symport (TYRt2m)
   H+ [cytosol] + L-Tyrosine [cytosol] <=> H+ [mitochondria] + L-Tyrosine [mitochondria]

89. CMP transport, diffusion, nucleus (CMPtn)
   CMP [cytosol] <=> CMP [nucleus]

90. Udp intracellular transport, nucleus (UDPtn)
   UDP [cytosol] <=> UDP [nucleus]

91. DTDP nuclear transport (DTDPtn)
   DTDP [cytosol] <=> DTDP [nucleus]

92. DTTP diffusion in nucleus (DTTPtn)
   DTTP [cytosol] <=> DTTP [nucleus]

93. TRPDRD nuclear transport (TRPDRDtn)
   Reduced tryparedoxin [cytosol] <=> Reduced tryparedoxin [nucleus]

94. TRPDOX nuclear transport (TRPDOXtn)
   Oxidized tryparedoxin [cytosol] <=> Oxidized tryparedoxin [nucleus]

95. DUMP nuclear transport (DUMPtn)
   DUMP [cytosol] <=> DUMP [nucleus]

96. DIDP nuclear transport (DIDPtn)
   DIDP; 2'-deoxyinosine-5'-diphosphate(3-) [cytosol] <=> DIDP; 2'-deoxyinosine-5'-diphosphate(3-) [nucleus]

97. DITP nuclear transport (DITPtn)
   DITP(4-) [cytosol] <=> DITP(4-) [nucleus]

98. GTP diffusion in nucleus (GTPtn)
   GTP [cytosol] <=> GTP [nucleus]

99. DGTP diffusion in nucleus (DGTPtn)
   DGTP [cytosol] <=> DGTP [nucleus]

100. DCTP diffusion in nucleus (DCTPtn)
   DCTP [cytosol] <=> DCTP [nucleus]

101. IDP nuclear transport (IDPtn)
   IDP [cytosol] <=> IDP [nucleus]

102. ITP nuclear transport (ITPtn)
   ITP [cytosol] <=> ITP [nucleus]

103. CO2 transporter via diffusion (CO2t)
   CO2 [extracellular space] <=> CO2 [cytosol]

104. L glutamate transport via proton symport  reversible (GLUt2r_copy1)
   L-Glutamate [extracellular space] + H+ [extracellular space] => L-Glutamate [cytosol] + H+ [cytosol]

105. L glutamate transport via proton symport  reversible (GLUt2r_copy2)
   L-Glutamate [extracellular space] + H+ [extracellular space] <=> L-Glutamate [cytosol] + H+ [cytosol]

106. ATP synthase  mitochondrial (ATPS3m), EC 3.6.3.14
   ADP C10H12N5O10P2 [mitochondria] + 3 H+ [cytosol] + Phosphate [mitochondria] => ATP C10H12N5O13P3 [mitochondria] + H2O [mitochondria] + 2 H+ [mitochondria]
   Genes: (TCDM_02498 or TCDM_04173 or TCDM_08665) and TCDM_03646 and TCDM_04251 and (TCDM_06394 or TCDM_06395 or TCDM_08090) and TCDM_07023 and TCDM_11273 and TCDM_14522

107. Cytoplasm2glycosome,glyc (GLYCtg)
   Glycerol [cytosol] <=> Glycerol [peroxisome/glyoxysome]

108. Cytoplasm2glycosome,13dpg (13DPGtg)
   3-Phospho-D-glyceroyl phosphate [peroxisome/glyoxysome] => 3-Phospho-D-glyceroyl phosphate [cytosol]

109. H2O transport via diffusion (H2Ot)
   H2O [extracellular space] <=> H2O [cytosol]

110. Phosphate reversible transport via symport (PIt2r)
   H+ [extracellular space] + Phosphate [extracellular space] <=> H+ [cytosol] + Phosphate [cytosol]

111. 12dgr LM transport (12DGRter)
   1 2 Diacylglycerol L major [cytosol] <=> 1 2 Diacylglycerol L major [endoplasmic reticulum]

112. Dgmp transport (DGMPter)
   DGMP [cytosol] <=> DGMP [endoplasmic reticulum]

113. Gmp transport (GMPter)
   GMP [cytosol] <=> GMP [endoplasmic reticulum]

114. AMP transporter, endoplasmic reticulum (AMPtr)
   AMP C10H12N5O7P [cytosol] <=> AMP [endoplasmic reticulum]

115. Phosphatidyl-1D-myo-insoitol transport (PTD1INOter)
   Phosphatidyl 1D myo inositol L major [cytosol] <=> Phosphatidyl 1D myo inositol L major [endoplasmic reticulum]

116. Dgdp transport (DGDPter)
   DGDP [cytosol] <=> DGDP [endoplasmic reticulum]

117. Choline transport via proton symport (CHLt2)
   Choline [extracellular space] + H+ [extracellular space] <=> Choline [cytosol] + H+ [cytosol]

118. L arganine reversible transport via proton symport (ARGt2r)
   L-Arginine [extracellular space] + H+ [extracellular space] <=> L-Arginine [cytosol] + H+ [cytosol]

119. Arginine transport (ARGtg)
   L-Arginine [cytosol] <=> L-Arginine [peroxisome/glyoxysome]

120. L histidine reversible transport via proton symport (HISt2r)
   H+ [extracellular space] + L-Histidine [extracellular space] <=> H+ [cytosol] + L-Histidine [cytosol]

121. L isoleucine reversible transport via proton symport (ILEt2r)
   H+ [extracellular space] + L-Isoleucine [extracellular space] <=> H+ [cytosol] + L-Isoleucine [cytosol]

122. L leucine reversible transport via proton symport (LEUt2r)
   H+ [extracellular space] + L-Leucine [extracellular space] <=> H+ [cytosol] + L-Leucine [cytosol]

123. Leucine mitochondrial transport (LEUt5m)
   L-Leucine [cytosol] <=> L-Leucine [mitochondria]

124. L lysine reversible transport via proton symport (LYSt2r)
   H+ [extracellular space] + L-Lysine [extracellular space] <=> H+ [cytosol] + L-Lysine [cytosol]

125. L phenylalanine reversible transport via proton symport (PHEt2r)
   H+ [extracellular space] + L-Phenylalanine [extracellular space] <=> H+ [cytosol] + L-Phenylalanine [cytosol]

126. D-alanine transport via proton symport (DALAt2r)
   D-Alanine [extracellular space] + H+ [extracellular space] <=> D-Alanine [cytosol] + H+ [cytosol]

127. Ergosterol reversible transport (ERGSTt)
   Ergosterol [extracellular space] <=> Ergosterol [cytosol]

128. Guanine reversible transport via proton symport (GUAt2r)
   Guanine [extracellular space] + H+ [extracellular space] => Guanine [cytosol] + H+ [cytosol]

129. L serine reversible transport via proton symport (SERt2r)
   H+ [extracellular space] + L-Serine [extracellular space] <=> H+ [cytosol] + L-Serine [cytosol]

130. Uracil transport in via proton symport (URAt2)
   H+ [extracellular space] + Uracil [extracellular space] => H+ [cytosol] + Uracil [cytosol]

131. L methionine reversible transport via proton symport (METt2r)
   H+ [extracellular space] + L-Methionine [extracellular space] <=> H+ [cytosol] + L-Methionine [cytosol]

132. L glutamine reversible transport via proton symport (GLNt2r)
   L-Glutamine [extracellular space] + H+ [extracellular space] <=> L-Glutamine [cytosol] + H+ [cytosol]

133. L-glutamine transport via electroneutral transporter (GLNtm)
   L-Glutamine [cytosol] <=> L-Glutamine [mitochondria]

134. Cytoplasm2glycosome,dhap,glyc3p (GLYC3P_DHAPtg)
   Dihydroxyacetone phosphate [peroxisome/glyoxysome] + Glycerol 3-phosphate [cytosol] <=> Dihydroxyacetone phosphate [cytosol] + Glycerol 3-phosphate [peroxisome/glyoxysome]

135. Glycerol phopshate free diffusion (GLY3Pt)
   Glycerol 3-phosphate [peroxisome/glyoxysome] <=> Glycerol 3-phosphate [cytosol]

136. Glycerol 3 phosphate shuttle (GLYC3Ptm)
   Glycerol 3-phosphate [cytosol] => Glycerol 3-phosphate [mitochondria]

137. Glycerol-3-phosphate dehydrogenase (FAD), mitochondrial (G3PD2m), EC 1.1.99.5
   Flavin adenine dinucleotide oxidized [mitochondria] + Glycerol 3-phosphate [cytosol] => Dihydroxyacetone phosphate [cytosol] + Flavin adenine dinucleotide reduced [mitochondria]
   Genes: TCDM_01026

138. Ubiquinol-6cytochromecreductase (CYOR_u6m_1)
   2 Ferricytochrome c C42H52FeN8O6S2 [mitochondria] + 1.5 H+ [mitochondria] + Ubiquinol 6 C39H60O4 [mitochondria] => 2 Ferrocytochrome c C42H53FeN8O6S2 [mitochondria] + 3.5 H+ [cytosol] + Ubiquinone 6 C39H58O4 [mitochondria]
   Genes: TCDM_03402 and TCDM_07981

139. Cytochromecoxidase,mitochondrial (CYOO6m_1)
   4 Ferrocytochrome c C42H53FeN8O6S2 [mitochondria] + 10 H+ [mitochondria] + O2 [mitochondria] => 4 Ferricytochrome c C42H52FeN8O6S2 [mitochondria] + 2 H2O [mitochondria] + 6 H+ [cytosol]
   Genes: (TCDM_00967 or TCDM_05651) and TCDM_05015